1362_or_mb1_mdr_rdr_dp_mb2_lib_bz_fix (JorgeAEP/JorgeEspejel_MasterThesis): Tyrosine, Tryptophan, and Phenylalanine Metabolism
Organism: an organism or community that the file does not name
20 reactions and 21 genes.
The model file names no subsystems; reactions are grouped by the subsystem or pathway that their identifiers have in BiGG, VMH, KEGG or MetaCyc, so a group may be only a fragment of its pathway.

- D-Erythrose 4-phosphate + H2O + Phosphoenolpyruvate -> 2-Dehydro-3-deoxy-D-arabino-heptonate 7-phosphate + Phosphate in the cytosol. 3-deoxy-D-arabino-heptulosonate 7-phosphate synthetase (EC 2.5.1.54), encoded by EBJKAJ_02395.
- 2-Dehydro-3-deoxy-D-arabino-heptonate 7-phosphate -> 3-Dehydroquinate + Phosphate in the cytosol. 3-dehydroquinate synthase (EC 4.2.3.4), encoded by EBJKAJ_00435.
- 3-Dehydroquinate -> 3-Dehydroshikimate + H2O in the cytosol. 3-dehydroquinate dehydratase, irreversible (EC 4.2.1.10), encoded by EBJKAJ_00485 or EBJKAJ_02134.
- 3-Dehydroshikimate + H+ + Nicotinamide adenine dinucleotide phosphate - reduced <-> Nicotinamide adenine dinucleotide phosphate + Shikimate in the cytosol. Shikimate dehydrogenase (EC 1.1.1.25, 1.1.1.282), encoded by EBJKAJ_01478.
- ATP + Shikimate -> ADP + H+ + Shikimate 5-phosphate in the cytosol. Shikimate kinase (EC 2.7.1.71), encoded by EBJKAJ_00434.
- Phosphoenolpyruvate + Shikimate 5-phosphate <-> 5-O-(1-Carboxyvinyl)-3-phosphoshikimate + Phosphate in the cytosol. 3-phosphoshikimate 1-carboxyvinyltransferase (EC 2.5.1.19), encoded by EBJKAJ_03533.
- 5-O-(1-Carboxyvinyl)-3-phosphoshikimate -> Chorismate + Phosphate in the cytosol. Chorismate synthase (EC 4.2.3.5), encoded by EBJKAJ_02960.
- Chorismate + L-Glutamine -> Anthranilate + L-Glutamate + H+ + Pyruvate in the cytosol. Anthranilate synthase (EC 4.1.3.27), encoded by EBJKAJ_01980 or (EBJKAJ_01970 and EBJKAJ_01980) or (EBJKAJ_01980 and EBJKAJ_02741).
- Anthranilate + 5-Phospho-alpha-D-ribose 1-diphosphate -> Diphosphate + N-(5-Phospho-D-ribosyl)anthranilate in the cytosol. Anthranilate phosphoribosyltransferase (EC 2.4.2.18), encoded by EBJKAJ_01981.
- N-(5-Phospho-D-ribosyl)anthranilate -> 1-(2-Carboxyphenylamino)-1-deoxy-D-ribulose 5-phosphate in the cytosol. Phosphoribosylanthranilate isomerase (irreversible) (EC 5.3.1.24), no gene assigned.
- 1-(2-Carboxyphenylamino)-1-deoxy-D-ribulose 5-phosphate + H+ -> C'-(3-Indolyl)-glycerol 3-phosphate + CO2 + H2O in the cytosol. Indole-3-glycerol-phosphate synthase (EC 4.1.1.48), encoded by EBJKAJ_01983.
- C'-(3-Indolyl)-glycerol 3-phosphate + L-Serine -> Glyceraldehyde 3-phosphate + H2O + L-Tryptophan in the cytosol. Tryptophan synthase (indoleglycerol phosphate) (EC 4.2.1.20), encoded by EBJKAJ_02967 or EBJKAJ_02968.
- C'-(3-Indolyl)-glycerol 3-phosphate -> Glyceraldehyde 3-phosphate + Indole in the cytosol. Tryptophan synthase (indoleglycerol phosphate) (EC 4.1.2.8, 4.2.1.20), encoded by EBJKAJ_02967 or EBJKAJ_02968.
- Indole + L-Serine -> H2O + L-Tryptophan in the cytosol. Tryptophan synthase (indole) (EC 4.2.1.122, 4.2.1.20), encoded by EBJKAJ_02967.
- 2-Oxoglutarate + L-Phenylalanine <-> L-Glutamate + Phenylpyruvate in the cytosol. Phenylalanine transaminase (EC 2.6.1.1, 2.6.1.5, 2.6.1.57, 2.6.1.9), encoded by EBJKAJ_00526 or EBJKAJ_00909 or EBJKAJ_02400 or EBJKAJ_03052 or EBJKAJ_03534.
- 2-Oxoglutarate + L-Tyrosine <-> 3-(4-Hydroxyphenyl)pyruvate + L-Glutamate in the cytosol. Tyrosine transaminase (EC 2.6.1.1, 2.6.1.5, 2.6.1.57, 2.6.1.9), encoded by EBJKAJ_00526 or EBJKAJ_00909 or EBJKAJ_02400 or EBJKAJ_03052 or EBJKAJ_03534.
- 3-(4-Hydroxyphenyl)pyruvate + L-Glutamate -> 2-Oxoglutarate + L-Tyrosine in the cytosol. Tyrosine transaminase  irreversible (EC 2.6.1.1, 2.6.1.5, 2.6.1.57, 2.6.1.9), encoded by EBJKAJ_02400.
- Chorismate -> Prephenate in the cytosol. Chorismate mutase (EC 5.4.99.5), encoded by EBJKAJ_03535.
- Nicotinamide adenine dinucleotide + Prephenate -> 3-(4-Hydroxyphenyl)pyruvate + CO2 + Nicotinamide adenine dinucleotide - reduced in the cytosol. Prephenate dehydrogenase (EC 1.3.1.12), encoded by EBJKAJ_03533.
- H+ + Prephenate -> CO2 + H2O + Phenylpyruvate in the cytosol. Prephenate dehydratase (EC 4.2.1.51, 4.2.1.91), encoded by EBJKAJ_03535.

Genes: EBJKAJ_01981, EBJKAJ_01980, EBJKAJ_01970, EBJKAJ_02741, EBJKAJ_03535, EBJKAJ_02960, EBJKAJ_02395, EBJKAJ_00435, EBJKAJ_00485, EBJKAJ_02134, EBJKAJ_01983, EBJKAJ_00526, EBJKAJ_00909, EBJKAJ_02400, EBJKAJ_03052, EBJKAJ_03534, EBJKAJ_03533, EBJKAJ_01478, EBJKAJ_00434, EBJKAJ_02967, EBJKAJ_02968